KBase model GCF_000175575.2: Exchange and demand reactions
Organism: Acidithiobacillus caldus ATCC 51756
44 reactions.

Boundary reactions, extracellular space, leaves the system: Arsenate; CO2; Glycerol-3-phosphate; Nitrate; Salicin; Sorbitol; Dulcose; D-Mannose; Hg2+; D-Mannitol; Sucrose; Maltose; Nitrite; Ursin; 4-Hydroxy-benzylalcohol; Cd2+; Arsenite; GLUM; TRHL; Pb; N-Acetyl-D-glucosamine; L-Proline; D-Fructose.
Boundary reactions, extracellular space, both ways: Fe2+; Co2+; Zn2+; Mg; Mn2+; Cl-; fe3; D-Glucose; NH3; Na+; Phosphate; Ca2+; K+; O2; H+; H2O; Cu2+; Sulfate.
Boundary reactions, cytosol, leaves the system: glycogen(n-1); S-Adenosyl-4-methylthio-2-oxobutanoate; Biomass.